homolactic fermentation in an organism or community that the file does not name
Subsystem of Chalmers_halov2 (helloftroy/PhD-Programs), a genome-scale metabolic model of an organism or community that the file does not name. It holds 8 reactions and 11 genes.
The model file names no subsystems; reactions are grouped by the subsystem or pathway that their identifiers have in BiGG, VMH, KEGG or MetaCyc, so a group may be only a fragment of its pathway.

- D-Glycerate 2-phosphate <-> H2O + Phosphoenolpyruvate in the cytosol. Enolase, encoded by TD01GL000733.
- ADP + Phosphoenolpyruvate + H+ -> ATP + Pyruvate in the cytosol. Pyruvate kinase, encoded by TD01GL001411 or TD01GL003014.
- ATP + D-Glucose -> ADP + D-Glucose 6-phosphate + H+ in the cytosol. Hexokinase (D-glucose:ATP), encoded by TD01GL001443.
- D-Glucose 6-phosphate <-> D-Fructose 6-phosphate in the cytosol. Glucose-6-phosphate isomerase, encoded by TD01GL001404 or TD01GL002404.
- D-Glycerate 2-phosphate <-> 3-Phospho-D-glycerate in the cytosol. Phosphoglycerate mutase, encoded by TD01GL000030.
- ATP + 3-Phospho-D-glycerate <-> ADP + 3-Phospho-D-glyceroyl phosphate in the cytosol. Phosphoglycerate kinase, encoded by TD01GL000049.
- Glyceraldehyde 3-phosphate + NAD+ + phosphate <-> 3-Phospho-D-glyceroyl phosphate + NADH + H+ in the cytosol. glyceraldehyde-3-phosphate dehydrogenase;NAD-dependent glyceraldehyde-3-phosphate dehydrogenase;glyceraldehyde 3-phosphate dehydrogenase;NAD+-dependent glyceraldehyde-3-phosphate dehydrogenase, encoded by TD01GL001290 or TD01GL001582.
- Dihydroxyacetone phosphate <-> Glyceraldehyde 3-phosphate in the cytosol. Triose-phosphate isomerase, encoded by TD01GL000357.

Genes: TD01GL001411, TD01GL003014, TD01GL000733, TD01GL001404, TD01GL002404, TD01GL000049, TD01GL001443, TD01GL000030, TD01GL000357, TD01GL001290, TD01GL001582